Microbial metabolism in diverse environments - Borreliella burgdorferi B31
KEGG pathway bbu01120
Organism: Borreliella burgdorferi B31 (Prokaryotes > Bacteria > Spirochaetota > Borreliella)
Derived from the reference map by orthology, which does not show that the pathway is active here.
Class: Pathway map

Pentose phosphate pathway, oxidative phase, glucose-6P => ribulose-5P (module M00006, complete in this genome)
1) beta-D-Glucose 6-phosphate <=> D-Glucono-1,5-lactone 6-phosphate. beta-D-Glucose 6-phosphate + NADP+ <=> D-Glucono-1,5-lactone 6-phosphate + NADPH + H+ (R02736, EC 1.1.1.363, 1.1.1.49). Catalysed by glucose-6-phosphate 1-dehydrogenase: zwf (BB_0636). Alternatively: beta-D-Glucose 6-phosphate + NAD+ <=> D-Glucono-1,5-lactone 6-phosphate + NADH + H+ (R10907, EC 1.1.1.363). Catalysed by glucose-6-phosphate 1-dehydrogenase: zwf.
2) D-Glucono-1,5-lactone 6-phosphate <=> 6-Phospho-D-gluconate. D-Glucono-1,5-lactone 6-phosphate + H2O <=> 6-Phospho-D-gluconate (R02035, EC 3.1.1.31). Catalysed by 6-phosphogluconolactonase: BB_0222.
3) 6-Phospho-D-gluconate <=> D-Ribulose 5-phosphate. 6-Phospho-D-gluconate + NADP+ <=> D-Ribulose 5-phosphate + CO2 + NADPH + H+ (R01528, EC 1.1.1.44). Catalysed by 6-phosphogluconate dehydrogenase: gnd (BB_0561). Alternatively: 6-Phospho-D-gluconate + NAD+ <=> D-Ribulose 5-phosphate + CO2 + NADH + H+ (R10221, EC 1.1.1.343). Catalysed by 6-phosphogluconate dehydrogenase: gnd.

Pentose phosphate pathway (Pentose phosphate cycle) (module M00004, partly present)
1) beta-D-Glucose 6-phosphate <=> D-Glucono-1,5-lactone 6-phosphate. Reaction R02736 (zwf), as in step 1 of module M00006. Alternatively: Reaction R10907 (zwf), as in step 1 of module M00006.
2) D-Glucono-1,5-lactone 6-phosphate <=> 6-Phospho-D-gluconate. Reaction R02035 (BB_0222), as in step 2 of module M00006.
3) 6-Phospho-D-gluconate <=> D-Ribulose 5-phosphate. Reaction R01528 (gnd), as in step 3 of module M00006. Alternatively: Reaction R10221 (gnd), as in step 3 of module M00006.
4) D-Ribulose 5-phosphate <=> D-Xylulose 5-phosphate. Reaction R01529. No gene is listed for this step.
5) From the product of step 3: D-Ribulose 5-phosphate <=> D-Ribose 5-phosphate. D-Ribose 5-phosphate <=> D-Ribulose 5-phosphate (R01056, EC 5.3.1.6). Catalysed by ribose 5-phosphate isomerase A: rpiA (BB_0657).
6) D-Ribose 5-phosphate + D-Xylulose 5-phosphate <=> Sedoheptulose 7-phosphate + D-Glyceraldehyde 3-phosphate. Reaction R01641. No gene is listed for this step.
7) Sedoheptulose 7-phosphate + D-Glyceraldehyde 3-phosphate <=> D-Erythrose 4-phosphate + D-Fructose 6-phosphate. Reaction R08575. No gene is listed for this step.
8) D-Erythrose 4-phosphate + D-Xylulose 5-phosphate <=> D-Fructose 6-phosphate + D-Glyceraldehyde 3-phosphate. Reaction R01067. No gene is listed for this step.
9) D-Fructose 6-phosphate <=> alpha-D-Glucose 6-phosphate. alpha-D-Glucose 6-phosphate <=> D-Fructose 6-phosphate (R13199, EC 5.3.1.9). Catalysed by glucose-6-phosphate isomerase: pgi (BB_0730).
10) alpha-D-Glucose 6-phosphate <=> beta-D-Glucose 6-phosphate (R02739, EC 5.3.1.9). Catalysed by glucose-6-phosphate isomerase: pgi.

Formaldehyde assimilation, ribulose monophosphate pathway (module M00345, partly present)
1) D-Ribulose 5-phosphate + Formaldehyde <=> D-arabino-Hex-3-ulose 6-phosphate. Reaction R05338. No gene is listed for this step.
2) D-arabino-Hex-3-ulose 6-phosphate <=> D-Fructose 6-phosphate. Reaction R05339. No gene is listed for this step.
3) D-Fructose 6-phosphate <=> D-Fructose 1,6-bisphosphate. ATP + D-Fructose 6-phosphate <=> ADP + D-Fructose 1,6-bisphosphate (R00756, EC 2.7.1.11). Catalysed by 6-phosphofructokinase 1: BB_0727.
4) D-Fructose 1,6-bisphosphate <=> D-Glyceraldehyde 3-phosphate. D-Fructose 1,6-bisphosphate <=> Glycerone phosphate + D-Glyceraldehyde 3-phosphate (R01068, EC 4.1.2.13). Catalysed by fructose-bisphosphate aldolase, class II: fbaA (BB_0445).

Further reactions
Acetoacetyl-CoA <=> Acetyl-CoA. 2 Acetyl-CoA <=> CoA + Acetoacetyl-CoA (R00238, EC 2.3.1.9). Catalysed by acetyl-CoA C-acetyltransferase: BB_0109.
3-Phospho-D-glycerate <=> 3-Phospho-D-glyceroyl phosphate. ATP + 3-Phospho-D-glycerate <=> ADP + 3-Phospho-D-glyceroyl phosphate (R01512, EC 2.7.2.3). Catalysed by phosphoglycerate kinase: pgk (BB_0056).
3-Phospho-D-glyceroyl phosphate <=> D-Glyceraldehyde 3-phosphate. D-Glyceraldehyde 3-phosphate + Orthophosphate + NAD+ <=> 3-Phospho-D-glyceroyl phosphate + NADH + H+ (R01061, EC 1.2.1.12). Catalysed by glyceraldehyde 3-phosphate dehydrogenase (phosphorylating): gap (BB_0057).
D-Glyceraldehyde 3-phosphate <=> Glycerone phosphate (R01015, EC 5.3.1.1). Catalysed by triosephosphate isomerase (TIM): tpiA (BB_0055).
D-Erythrose 4-phosphate + Glycerone phosphate <=> Sedoheptulose 1,7-bisphosphate. Sedoheptulose 1,7-bisphosphate <=> Glycerone phosphate + D-Erythrose 4-phosphate (R01829, EC 4.1.2.13). Catalysed by fructose-bisphosphate aldolase, class II: fbaA.
Glycine <=> L-Serine. 5,10-Methylenetetrahydrofolate + Glycine + H2O <=> Tetrahydrofolate + L-Serine (R00945, EC 2.1.2.1). Catalysed by glycine hydroxymethyltransferase: glyA (BB_0601).
2-Phospho-D-glycerate <=> Phosphoenolpyruvate. 2-Phospho-D-glycerate <=> Phosphoenolpyruvate + H2O (R00658, EC 4.2.1.11). Catalysed by enolase 1/2/3: eno (BB_0337).
Acetate <=> Acetyl phosphate. ATP + Acetate <=> ADP + Acetyl phosphate (R00315, EC 2.7.2.1). Catalysed by acetate kinase: ackA (BB_0622).
10-Formyltetrahydrofolate <=> 5,10-Methenyltetrahydrofolate. 5,10-Methenyltetrahydrofolate + H2O <=> 10-Formyltetrahydrofolate + H+ (R01655, EC 3.5.4.9). Catalysed by methylenetetrahydrofolate dehydrogenase (NADP+) / methenyltetrahydrofolate cyclohydrolase: BB_0026.
5,10-Methenyltetrahydrofolate <=> 5,10-Methylenetetrahydrofolate. 5,10-Methylenetetrahydrofolate + NADP+ <=> 5,10-Methenyltetrahydrofolate + NADPH (R01220, EC 1.5.1.5). Catalysed by methylenetetrahydrofolate dehydrogenase (NADP+) / methenyltetrahydrofolate cyclohydrolase: BB_0026.
Pyruvate <=> Phosphoenolpyruvate. ATP + Pyruvate <=> ADP + Phosphoenolpyruvate (R00200, EC 2.7.1.40). Catalysed by pyruvate kinase: pyk (BB_0348).
L-Glutamate <=> L-Glutamyl-tRNA(Glu). tRNA(Glu) + L-Glutamate + ATP <=> L-Glutamyl-tRNA(Glu) + Diphosphate + AMP (R05578, EC 6.1.1.17). Catalysed by glutamyl-tRNA synthetase: gltX (BB_0372).
Glycerone phosphate <=> Methylglyoxal. Glycerone phosphate <=> Methylglyoxal + Orthophosphate (R01016, EC 4.2.3.3). Catalysed by methylglyoxal synthase: mgsA (BB_0364).
D-Ribose 5-phosphate <=> 5-Phospho-alpha-D-ribose 1-diphosphate. ATP + D-Ribose 5-phosphate <=> AMP + 5-Phospho-alpha-D-ribose 1-diphosphate (R01049, EC 2.7.6.1). Catalysed by ribose-phosphate pyrophosphokinase: BB_0544.
L-Serine <=> 5,10-Methylenetetrahydromethanopterin. L-Serine + 5,6,7,8-Tetrahydromethanopterin <=> 5,10-Methylenetetrahydromethanopterin + Glycine + H2O (R09099, EC 2.1.2.1). Catalysed by glycine hydroxymethyltransferase: glyA.
2-Phospho-D-glycerate <=> 3-Phospho-D-glycerate (R01518, EC 5.4.2.11). Catalysed by 2,3-bisphosphoglycerate-dependent phosphoglycerate mutase: BB_0658.
alpha-D-Glucose 6-phosphate <=> beta-D-Fructose 6-phosphate (R02740, EC 5.3.1.9). Catalysed by glucose-6-phosphate isomerase: pgi.
3'-Phosphoadenylyl sulfate <=> Adenylyl sulfate. 3'-Phosphoadenylyl sulfate + H2O <=> Adenylyl sulfate + Orthophosphate (R00508, EC 3.1.3.7). Catalysed by bifunctional oligoribonuclease and PAP phosphatase NrnA: BB_0619.
Hydrogen sulfide <=> Sulfur. Hydrogen sulfide + NAD+ <=> Sulfur + NADH + H+ (R10419, EC 1.8.1.18). Catalysed by CoA-dependent NAD(P)H sulfur oxidoreductase: cdr (BB_0728).
Hydrogen sulfide <=> Sulfur. Hydrogen sulfide + NADP+ <=> Sulfur + NADPH + H+ (R10438, EC 1.8.1.18). Catalysed by CoA-dependent NAD(P)H sulfur oxidoreductase: cdr.
D-Fructose 1-phosphate <=> Glycerone phosphate. D-Fructose 1-phosphate <=> Glycerone phosphate + D-Glyceraldehyde (R02568, EC 4.1.2.13). Catalysed by fructose-bisphosphate aldolase, class II: fbaA.
Benzoyl phosphate <=> Benzoate. Benzoyl phosphate + H2O <=> Benzoate + Orthophosphate (R01421, EC 3.6.1.7). Catalysed by acylphosphatase: BB_B01.
(S)-Lactate <=> Pyruvate. (S)-Lactate + NAD+ <=> Pyruvate + NADH + H+ (R00703, EC 1.1.1.27). Catalysed by L-lactate dehydrogenase: BB_0087.
D-Fructose <=> D-Fructose 1-phosphate. Protein N(pi)-phospho-L-histidine + D-Fructose <=> Protein histidine + D-Fructose 1-phosphate (R03232, EC 2.7.1.202). Catalysed by fructose PTS system EIIBC or EIIC component: BB_0408, BB_0629.

Modules complete in this genome
Pentose phosphate pathway, oxidative phase, glucose-6P => ribulose-5P (M00006)
Sulfur reduction, sulfur => sulfide (M00986)
